Purine metabolism in an organism or community that the file does not name
Subsystem of sbicolor_3.1.1_plastid_Thylakoid_Reconstruction_ComplexFix_070224 (samseaver/RNASeq_Enzyme_Abundance), a genome-scale metabolic model of an organism or community that the file does not name. It holds 21 reactions and 29 genes.
The model file names no subsystems; reactions are grouped by the subsystem or pathway that their identifiers have in BiGG, VMH, KEGG or MetaCyc, so a group may be only a fragment of its pathway.

1. ATP:AMP phosphotransferase, EC 2.7.4.3
   ATP + AMP + H+ <-> 2 ADP  (d0)
   Genes: Sobic.006G261300 or Sobic.007G009200 or Sobic.001G518500

2. ATP:nucleoside-diphosphate phosphatransferase, EC 2.7.4.6
   GDP + ATP <-> GTP + ADP  (d0)
   Genes: Sobic.008G123600

3. 5-Phosphoribosylamine:pyrophosphate phosphoribosyltransferase, EC 2.4.2.14
   H2O + L-Glutamine + PRPP -> 5-Phosphoribosylamine + PPi + L-Glutamate + H+  (d0)
   Genes: Sobic.003G372400 or Sobic.009G148700

4. 5-Phospho-D-ribosylamine:glycine ligase (ADP-forming), EC 6.3.4.13
   ATP + Glycine + 5-Phosphoribosylamine -> GAR + ADP + Phosphate + H+  (d0)
   Genes: Sobic.008G069500 or Sobic.009G214200 or Sobic.008G070350 or Sobic.005G090900

5. 10-Formyltetrahydrofolate:5'-phosphoribosylglycinamide, EC 2.1.2.2
   10-Formyltetrahydrofolate + GAR <-> N-Formyl-GAR + H+ + Tetrahydrofolate  (d0)
   Genes: Sobic.006G083100

6. 10-Formyltetrahydrofolate:5'-phosphoribosyl-5-amino-4-, EC 2.1.2.3
   10-Formyltetrahydrofolate + AICAR <-> Tetrahydrofolate + FAICAR  (d0)
   Genes: Sobic.007G075200 or Sobic.006G213400

7. IMP 1,2-hydrolase (decyclizing), EC 2.1.2.3, 3.5.4.10
   FAICAR -> IMP + H2O  (d0)
   Genes: Sobic.007G075200 or Sobic.006G213400

8. IMP:L-aspartate ligase (GDP-forming), EC 6.3.4.4
   GTP + L-Aspartate + IMP -> Phosphate + GDP + 2 H+ + Adenylosuccinate  (d0)
   Genes: Sobic.001G126300 or Sobic.001G486700

9. N6-(1,2-Dicarboxyethyl)AMP AMP-lyase, EC 4.3.2.2
   Adenylosuccinate <-> Fumarate + AMP  (d0)
   Genes: Sobic.006G157000

10. 1-(5'-Phosphoribosyl)-5-amino-4-(N-succinocarboxamide)-imidazole, EC 4.3.2.2
   SAICAR <-> Fumarate + AICAR  (d0)
   Genes: Sobic.006G157000

11. IMP:NAD+ oxidoreductase, EC 1.1.1.205
   H2O + NAD + IMP <-> NADH + H+ + XMP  (d0)
   Genes: Sobic.002G029600 or Sobic.001G069900

12. Xanthosine-5'-phosphate:L-glutamine amido-ligase (AMP-forming), EC 6.3.5.2
   XMP + H2O + ATP + L-Glutamine -> PPi + AMP + L-Glutamate + 3 H+ + GMP  (d0)
   Genes: Sobic.006G278500

13. ATP:(d)GMP phosphotransferase, EC 2.7.4.8
   GMP + ATP + H+ <-> ADP + GDP  (d0)
   Genes: Sobic.008G112600

14. 5'-Phosphoribosylformylglycinamide:L-glutamine amido-ligase, EC 6.3.5.3
   H2O + ATP + L-Glutamine + N-Formyl-GAR -> ADP + Phosphate + L-Glutamate + H+ + 5'-Phosphoribosylformylglycinamidine  (d0)
   Genes: (Sobic.006G247900 or Sobic.001G114400) and (Sobic.006G247900 or Sobic.001G114400)

15. 2-(Formamido)-N1-(5-phosphoribosyl)acetamidine cyclo-ligase, EC 6.3.3.1
   5'-Phosphoribosylformylglycinamidine + ATP -> AIR + ADP + Phosphate + H+  (d0)
   Genes: Sobic.009G072000 or Sobic.009G012300

16. 1-(5-Phospho-D-ribosyl)-5-amino-4-imidazolecarboxylate carboxy-lyase, EC 4.1.1.21
   5'-Phosphoribosyl-4-carboxy-5-aminoimidazole + H+ <-> CO2 + AIR  (d0)
   Genes: Sobic.003G028600 and Sobic.003G028600

17. ATP:nucleoside-diphosphate phosphatransferase, EC 2.7.4.6
   dADP + ATP <-> dATP + ADP  (d0)
   Genes: Sobic.008G123600

18. ATP:nucleoside-diphosphate phosphatransferase, EC 2.7.4.6
   dGDP + ATP <-> dGTP + ADP  (d0)
   Genes: Sobic.008G123600

19. 1-(5-Phosphoribosyl)-5-amino-4-carboxyimidazole:L-aspartate ligase, EC 6.3.2.6
   ATP + L-Aspartate + 5'-Phosphoribosyl-4-carboxy-5-aminoimidazole -> ADP + Phosphate + 2 H+ + SAICAR  (d0)
   Genes: Sobic.002G231500

20. ATP sulfurylase, EC 2.7.7.4
   Sulfate + ATP -> PPi + APS  (d0)
   Genes: Sobic.001G094300 or Sobic.006G008700

21. ATP:adenylylsulfate 3'-phosphotransferase, EC 2.7.1.25
   APS + ATP <-> 3-phosphoadenylylsulfate + ADP + H+  (d0)
   Genes: Sobic.001G465900